One subsystem of AGORA2 Salmonella enterica subsp enterica serovar Poona str 2010K 2244, a genome-scale metabolic model of Salmonella enterica subsp enterica serovar Poona str 2010K 2244, version 2.01: 6 reactions and 4 genes.

reaction | equation | compartment | EC | gene rule | PMID
UDP-apiose:apigenin 7-O-beta-D-glucoside 2-O-beta-D-apiofuranosyltransferase | Apigenin 7-O-beta-D-glucoside + UDP-apiose ⇌ Apigenin 7-O-[beta-D-apiosyl-(1->2)-beta-D-glucoside] + H+ + UDP | cytosol | - | L095_RS0104220 | -
arabinotriose arabinosidase, periplasmatic | Arabinotriose + 2 H2O → 3 L-arabinose | periplasm | - | - | -
ATP:L-arabinose 1-phosphotransferase | L-arabinose + ATP ⇌ ADP + beta-L-Arabinose 1-phosphate | cytosol | - | L095_RS0102275 or WP_000143965.1 | -
a-galactosidase (melibiose) | H2O + Melibiose → D-Galactose + D-glucose | cytosol | 3.2.1.22 | L095_RS0107165 | -
a-galactosidase (stachyose) | H2O + Stachyose ⇌ D-Galactose + Raffinose | cytosol | 3.2.1.22 | L095_RS0107165 | -
Raffinose galactohydrolase | H2O + Raffinose → D-Galactose + Sucrose | cytosol | 3.2.1.22 | L095_RS0107165 | -

Subsystem: Plant polysaccharide degradation